# Nucleotide metabolism - Chlamydia pecorum PV3056/3
KEGG pathway cpeo01232
Organism: Chlamydia pecorum PV3056/3 (Prokaryotes > Bacteria > Chlamydiota > Chlamydia)
Derived from the reference map by orthology, which does not show that the pathway is active here.
Class: Pathway map

Deoxyribonucleotide biosynthesis, ADP/GDP/CDP/UDP => dATP/dGTP/dCTP/dUTP (module M00053, complete in this genome)
1) ADP => dADP. dADP + Thioredoxin disulfide + H2O <=> Thioredoxin + ADP (R02017, EC 1.17.4.1). Catalysed by ribonucleoside-diphosphate reductase alpha chain: nrdA (CPE1_0749); ribonucleoside-diphosphate reductase beta chain: nrdB (CPE1_0748).
2) dADP <=> dATP. ATP + dADP <=> ADP + dATP (R01137, EC 2.7.4.6). Catalysed by nucleoside-diphosphate kinase: ndk (CPE1_0125).
3) New starting compound: GDP => dGDP. dGDP + Thioredoxin disulfide + H2O <=> GDP + Thioredoxin (R02019, EC 1.17.4.1). Catalysed by ribonucleoside-diphosphate reductase alpha chain: nrdA; ribonucleoside-diphosphate reductase beta chain: nrdB.
4) dGDP <=> dGTP. ATP + dGDP <=> ADP + dGTP (R01857, EC 2.7.4.6). Catalysed by nucleoside-diphosphate kinase: ndk.
5) New starting compound: CDP => dCDP. dCDP + Thioredoxin disulfide + H2O <=> Thioredoxin + CDP (R02024, EC 1.17.4.1). Catalysed by ribonucleoside-diphosphate reductase alpha chain: nrdA; ribonucleoside-diphosphate reductase beta chain: nrdB.
6) dCDP <=> dCTP. ATP + dCDP <=> ADP + dCTP (R02326, EC 2.7.4.6). Catalysed by nucleoside-diphosphate kinase: ndk.
7) New starting compound: UDP <=> dUDP. dUDP + Thioredoxin disulfide + H2O <=> Thioredoxin + UDP (R02018, EC 1.17.4.1). Catalysed by ribonucleoside-diphosphate reductase alpha chain: nrdA; ribonucleoside-diphosphate reductase beta chain: nrdB.
8) dUDP <=> dUTP. ATP + dUDP <=> ADP + dUTP (R02331, EC 2.7.4.6). Catalysed by nucleoside-diphosphate kinase: ndk.

Guanine ribonucleotide biosynthesis, IMP => GDP,GTP (module M00050, complete in this genome)
1) IMP => Xanthosine 5'-phosphate. IMP + NAD+ + H2O <=> Xanthosine 5'-phosphate + NADH + H+ (R01130, EC 1.1.1.205). Catalysed by IMP dehydrogenase: CPE1_0546.
2) Xanthosine 5'-phosphate => GMP. ATP + Xanthosine 5'-phosphate + Ammonia <=> AMP + Diphosphate + GMP (R01230, EC 6.3.5.2). Catalysed by GMP synthase (glutamine-hydrolysing): guaA (CPE1_0547). Alternatively: ATP + Xanthosine 5'-phosphate + L-Glutamine + H2O <=> AMP + Diphosphate + GMP + L-Glutamate (R01231, EC 6.3.5.2). Catalysed by GMP synthase (glutamine-hydrolysing): guaA.
3) GMP <=> GDP. ATP + GMP <=> ADP + GDP (R00332, EC 2.7.4.8). Catalysed by guanylate kinase: gmk (CPE1_0618).
4) GDP <=> GTP. ATP + GDP <=> ADP + GTP (R00330, EC 2.7.4.6). Catalysed by nucleoside-diphosphate kinase: ndk.

Pyrimidine ribonucleotide biosynthesis, UMP => UDP/UTP,CDP/CTP (module M00052, complete in this genome)
1) UMP <=> UDP. ATP + UMP <=> ADP + UDP (R00158, EC 2.7.4.22). Catalysed by uridylate kinase: pyrH (CPE1_0049).
2) UDP <=> UTP. ATP + UDP <=> ADP + UTP (R00156, EC 2.7.4.6). Catalysed by nucleoside-diphosphate kinase: ndk.
3) UTP => CTP. ATP + UTP + Ammonia <=> ADP + Orthophosphate + CTP (R00571, EC 6.3.4.2). Catalysed by CTP synthase: pyrG (CPE1_0528). Alternatively: ATP + UTP + L-Glutamine + H2O <=> ADP + Orthophosphate + CTP + L-Glutamate (R00573, EC 6.3.4.2). Catalysed by CTP synthase: pyrG.
4) CTP <=> CDP. ATP + CDP <=> ADP + CTP (R00570, EC 2.7.4.6). Catalysed by nucleoside-diphosphate kinase: ndk.

Pyrimidine deoxyribonucleotide biosynthesis, UDP => dTTP (module M00938, partly present)
1) UDP <=> dUDP. Reaction R02018 (nrdA, nrdB), as in step 7 of module M00053.
2) dUDP <=> dUTP. Reaction R02331 (ndk), as in step 8 of module M00053.
3) dUTP => dUMP. dUTP + H2O <=> dUMP + Diphosphate (R02100, EC 3.6.1.23). Catalysed by dUTP diphosphatase: dut (CPE1_0338).
4) dUMP => dTMP. Reaction R02101 or R06613. No gene is listed for this step.
5) dTMP => dTDP. ATP + dTMP <=> ADP + dTDP (R02094, EC 2.7.4.9). Catalysed by dTMP kinase: tmk (CPE1_0494).
6) dTDP <=> dTTP. ATP + dTDP <=> ADP + dTTP (R02093, EC 2.7.4.6). Catalysed by nucleoside-diphosphate kinase: ndk.

Adenine ribonucleotide degradation, AMP => Urate (module M00958, partly present)
1) AMP => IMP. Reaction R00181. No gene is listed for this step.
2) IMP => Inosine. IMP + H2O <=> Inosine + Orthophosphate (R01126, EC 3.1.3.5). Catalysed by 5'/3'-nucleotidase: surE (CPE1_0506).
3) From the substrate of step 1: AMP => Adenosine. AMP + H2O <=> Adenosine + Orthophosphate (R00183, EC 3.1.3.5). Catalysed by 5'/3'-nucleotidase: surE.
4) Adenosine => Inosine. Adenosine + H2O <=> Inosine + Ammonia (R01560, EC 3.5.4.4). Catalysed by purine-nucleoside/S-methyl-5'-thioadenosine phosphorylase / adenosine deaminase: CPE1_0406.
5) Inosine <=> Hypoxanthine. Inosine + Orthophosphate <=> Hypoxanthine + alpha-D-Ribose 1-phosphate (R01863, EC 2.4.2.1). Catalysed by purine-nucleoside/S-methyl-5'-thioadenosine phosphorylase / adenosine deaminase: CPE1_0406.
6) Hypoxanthine => Xanthine. Reaction R01768 or R01769. No gene is listed for this step.
7) Xanthine => Urate. Reaction R02103 or R02107. No gene is listed for this step.

Adenine ribonucleotide biosynthesis, IMP => ADP,ATP (module M00049, partly present)
1) IMP => N6-(1,2-Dicarboxyethyl)-AMP. Reaction R01135. No gene is listed for this step.
2) N6-(1,2-Dicarboxyethyl)-AMP => AMP. Reaction R01083. No gene is listed for this step.
3) AMP <=> ADP. ATP + AMP <=> 2 ADP (R00127, EC 2.7.4.3). Catalysed by adenylate kinase: adk (CPE1_0521), adk_1 (CPE1_0719).
4) ADP <=> ATP. ATP + NDP <=> ADP + Nucleoside triphosphate (R00331, EC 2.7.4.6). Catalysed by nucleoside-diphosphate kinase: ndk.

Guanine ribonucleotide degradation, GMP => Urate (module M00959, partly present)
1) GMP => Guanosine. GMP + H2O <=> Guanosine + Orthophosphate (R01227, EC 3.1.3.5). Catalysed by 5'/3'-nucleotidase: surE.
2) Guanosine <=> Guanine. Guanosine + Orthophosphate <=> Guanine + alpha-D-Ribose 1-phosphate (R02147, EC 2.4.2.1). Catalysed by purine-nucleoside/S-methyl-5'-thioadenosine phosphorylase / adenosine deaminase: CPE1_0406.
3) Guanine => Xanthine. Reaction R01676. No gene is listed for this step.
4) Xanthine => Urate. Reaction R02103 or R02107. No gene is listed for this step.

Further reactions
AMP => Adenine. AMP + H2O <=> Adenine + D-Ribose 5-phosphate (R00182, EC 3.2.2.4). Catalysed by AMP nucleosidase: CPE1_0829.
dGMP => Deoxyguanosine. dGMP + H2O <=> Deoxyguanosine + Orthophosphate (R01968, EC 3.1.3.5). Catalysed by 5'/3'-nucleotidase: surE.
dGMP <=> dGDP. ATP + dGMP <=> ADP + dGDP (R02090, EC 2.7.4.8). Catalysed by guanylate kinase: gmk.
UMP => Uridine. UMP + H2O <=> Uridine + Orthophosphate (R00963, EC 3.1.3.5). Catalysed by 5'/3'-nucleotidase: surE.
CMP => Cytidine. CMP + H2O <=> Cytidine + Orthophosphate (R00511, EC 3.1.3.5). Catalysed by 5'/3'-nucleotidase: surE.
CMP <=> CDP. ATP + CMP <=> ADP + CDP (R00512, EC 2.7.4.25). Catalysed by CMP/dCMP kinase: cmk (CPE1_0179).
dUMP => dUDP. ATP + dUMP <=> ADP + dUDP (R02098, EC 2.7.4.9). Catalysed by dTMP kinase: tmk.
dUMP => Deoxyuridine. dUMP + H2O <=> Deoxyuridine + Orthophosphate (R02102, EC 3.1.3.5). Catalysed by 5'/3'-nucleotidase: surE.
dCMP => Deoxycytidine. dCMP + H2O <=> Deoxycytidine + Orthophosphate (R01664, EC 3.1.3.5). Catalysed by 5'/3'-nucleotidase: surE.
dCMP <=> dCDP. ATP + dCMP <=> ADP + dCDP (R01665, EC 2.7.4.25). Catalysed by CMP/dCMP kinase: cmk.
dCTP => dUTP. dCTP + H2O <=> dUTP + Ammonia (R02325, EC 3.5.4.13). Catalysed by dCTP deaminase: dcd (CPE1_0392).
dTMP => Thymidine. dTMP + H2O <=> Thymidine + Orthophosphate (R01569, EC 3.1.3.5). Catalysed by 5'/3'-nucleotidase: surE.
dTTP => dTMP. dTTP + H2O <=> dTMP + Diphosphate (R11323, EC 3.6.1.-). Catalysed by nucleoside triphosphate pyrophosphatase: maf (CPE1_0313).
Adenosine <=> Adenine. Adenosine + Orthophosphate <=> Adenine + alpha-D-Ribose 1-phosphate (R01561, EC 2.4.2.1). Catalysed by purine-nucleoside/S-methyl-5'-thioadenosine phosphorylase / adenosine deaminase: CPE1_0406.
Xanthosine 5'-phosphate => Xanthosine. Xanthosine 5'-phosphate + H2O <=> Xanthosine + Orthophosphate (R02719, EC 3.1.3.5). Catalysed by 5'/3'-nucleotidase: surE.
UTP => UMP. UTP + H2O <=> UMP + Diphosphate (R00662, EC 3.6.1.-). Catalysed by nucleoside triphosphate pyrophosphatase: maf.
CTP => CMP. CTP + H2O <=> CMP + Diphosphate (R00515, EC 3.6.1.-). Catalysed by nucleoside triphosphate pyrophosphatase: maf.
XTP => Xanthosine 5'-phosphate. XTP + H2O <=> Xanthosine 5'-phosphate + Diphosphate (R02720, EC 3.6.1.66). Catalysed by XTP/dITP diphosphohydrolase: CPE1_0943.
dIDP <=> dITP. ATP + dIDP <=> ADP + dITP (R03530, EC 2.7.4.6). Catalysed by nucleoside-diphosphate kinase: ndk.
dITP => 2'-Deoxyinosine 5'-phosphate. dITP + H2O <=> 2'-Deoxyinosine 5'-phosphate + Diphosphate (R03531, EC 3.6.1.66). Catalysed by XTP/dITP diphosphohydrolase: CPE1_0943.
2'-Deoxyinosine 5'-phosphate => Deoxyinosine. 2'-Deoxyinosine 5'-phosphate + H2O <=> Deoxyinosine + Orthophosphate (R12958, EC 3.1.3.5). Catalysed by 5'/3'-nucleotidase: surE.
IDP <=> ITP. ATP + IDP <=> ADP + ITP (R00722, EC 2.7.4.6). Catalysed by nucleoside-diphosphate kinase: ndk.
dAMP <=> dADP. ATP + dAMP <=> ADP + dADP (R01547, EC 2.7.4.3). Catalysed by adenylate kinase: adk, adk_1.
dAMP => Deoxyadenosine. dAMP + H2O <=> Deoxyadenosine + Orthophosphate (R02088, EC 3.1.3.5). Catalysed by 5'/3'-nucleotidase: surE.

Modules complete in this genome
Guanine ribonucleotide biosynthesis, IMP => GDP,GTP (M00050)
Pyrimidine ribonucleotide biosynthesis, UMP => UDP/UTP,CDP/CTP (M00052)
Deoxyribonucleotide biosynthesis, ADP/GDP/CDP/UDP => dATP/dGTP/dCTP/dUTP (M00053)
